Folate metabolism in Homo sapiens
Subsystem of blankName (saracardoso/Metabolic_Models), a genome-scale metabolic model of Homo sapiens. It holds 62 reactions and 18 genes.

- dihydrobiopterin + H+ + NADH <-> NAD+ + tetrahydrobiopterin in the cytosol. MAR03925 (EC 1.5.1.34), encoded by QDPR. PMID 7317032.
- folate + NADH <-> dihydrofolate + NAD+ in the cytosol. MAR04654 (EC 1.5.1.3), encoded by DHFR2 or DHFR. PMID 15153070, 1631094, 6882460.
- dihydrofolate + H+ + NADH <-> NAD+ + THF in the cytosol. MAR04332 (EC 1.5.1.3), encoded by DHFR2 or DHFR. PMID 15153070, 1631094, 6882460.
- formaldehyde + THF -> 5,10-methylene-THF + H2O in the cytosol. MAR03972, no gene assigned. Closed in the default model.
- 5,10-methenyl-THF + NADPH <-> 5,10-methylene-THF + NADP+ in the cytosol. MAR04442 (EC 1.5.1.5), encoded by MTHFD1. PMID 12937168, 14597174, 15033905, 16171773, 23838, 3053686, 8218174.
- 5,10-methylene-THF + 2 H+ + NADPH -> 5-methyl-THF + NADP+ in the cytosol. MAR04446 (EC 1.5.1.20), encoded by MTHFR. PMID 7920641.
- 5,10-methylene-THF + 2 H+ + NADH -> 5-methyl-THF + NAD+ in the cytosol. MAR04448 (EC 1.5.1.20), encoded by MTHFR. PMID 1119805, 2383427.
- 5,10-methenyl-THF + NADH <-> 5,10-methylene-THF + NAD+ in the cytosol. MAR08144 (EC 1.5.1.5), encoded by MTHFD1.
- dihydrofolate + H+ + NADPH <-> NADP+ + THF in the cytosol. MAR04333 (EC 1.5.1.3), encoded by DHFR2 or DHFR. PMID 15153070, 16171773, 1631094, 6882460, 962851.
- ATP + formate + THF -> 10-formyl-THF + ADP + Pi in the cytosol. MAR04338 (EC 3.5.4.9, 6.3.4.3), encoded by MTHFD1. PMID 12024029, 16171773, 3053686.
- 10-formyl-THF + H2O + NADP+ -> CO2 + H+ + NADPH + THF in the cytosol. MAR04336 (EC 1.5.1.6), encoded by ALDH1L2 or ALDH1L1. PMID 10204077, 12065246, 2733692, 3196754. Closed in the default model.
- 4 ATP + 4 glutamate + THF -> 4 ADP + 4 H+ + pentaglutamyl-folate(THF) + 4 Pi in the cytosol. MAR08108 (EC 6.3.2.17), encoded by FPGS.
- ATP + glutamate + pentaglutamyl-folate(THF) -> ADP + H+ + hexaglutamyl-folate(THF) + Pi in the cytosol. MAR08109 (EC 6.3.2.17), encoded by FPGS.
- ATP + glutamate + hexaglutamyl-folate(THF) -> ADP + H+ + heptaglutamyl-folate(THF) + Pi in the cytosol. MAR08110 (EC 6.3.2.17), encoded by FPGS.
- 10-formyl-THF + H+ <-> 5,10-methenyl-THF + H2O in the cytosol. MAR04503 (EC 3.5.4.9), encoded by MTHFD1. PMID 12937168, 16171773, 3053686.
- 5,10-methenyl-THF + NH3 -> 5-formiminotetrahydrofolate + H+ in the cytosol. MAR03929 (EC 4.3.1.4), encoded by FTCD. PMID 10673422, 10773664, 14697341, 15272307, 7050870. Closed in the default model.
- 10-formyl-THF + 4 ATP + 4 glutamate -> 10-formyl-THF-glu(5) + 4 ADP + 4 H+ + 4 Pi in the cytosol. MAR07908 (EC 6.3.2.17), encoded by FPGS. Closed in the default model.
- 10-formyl-THF-glu(5) + ATP + glutamate -> 10-formyl-THF-glu(6) + ADP + H+ + Pi in the cytosol. MAR07910 (EC 6.3.2.17), encoded by FPGS. Closed in the default model.
- 10-formyl-THF-glu(6) + ATP + glutamate -> 10-formyl-THF-glu(7) + ADP + H+ + Pi in the cytosol. MAR07912 (EC 6.3.2.17), encoded by FPGS. Closed in the default model.
- folate + NADPH <-> dihydrofolate + NADP+ in the cytosol. MAR04655 (EC 1.5.1.3), encoded by DHFR2 or DHFR. PMID 15153070, 16171773, 1631094, 4396284, 6882460, 962851.
- 4 ATP + dihydrofolate + 4 glutamate -> 4 ADP + 4 H+ + pentaglutamyl-folate(DHF) + 4 Pi in the cytosol. MAR08105 (EC 6.3.2.17), encoded by FPGS. Closed in the default model.
- ATP + glutamate + pentaglutamyl-folate(DHF) -> ADP + H+ + hexaglutamyl-folate(DHF) + Pi in the cytosol. MAR08106 (EC 6.3.2.17), encoded by FPGS. Closed in the default model.
- ATP + glutamate + hexaglutamyl-folate(DHF) -> ADP + H+ + heptaglutamyl-folate(DHF) + Pi in the cytosol. MAR08107 (EC 6.3.2.17), encoded by FPGS. Closed in the default model.
- folate + NADPH -> dihydrofolate + NADP+ in the mitochondria. MAR04656 (EC 1.5.1.3), encoded by DHFR2 or DHFR. PMID 15153070, 16171773, 1631094, 4396284, 6882460, 962851.
- dihydrofolate + H+ + NADPH <-> NADP+ + THF in the mitochondria. MAR04335 (EC 1.5.1.3), encoded by DHFR2 or DHFR. PMID 15153070, 16171773, 1631094, 6882460, 962851.
- glycine + NAD+ + THF -> 5,10-methylene-THF + CO2 + H+ + NADH + NH3 in the mitochondria. MAR03923 (EC 1.8.1.4, 2.1.2.10), encoded by DLD and GCSH and AMT and GLDC. PMID 7916605.
- 5,10-methenyl-THF + NADH <-> 5,10-methylene-THF + NAD+ in the mitochondria. MAR04440 (EC 1.5.1.15), encoded by MTHFD2 or MTHFD2L. PMID 12024029, 1392622, 16171773, 3258307, 8218174.
- ATP + formate + THF -> 10-formyl-THF + ADP + Pi in the mitochondria. MAR04340 (EC 3.5.4.9, 6.3.4.3), encoded by MTHFD2 or MTHFD1L or MTHFD2L. PMID 12024029, 16171773, 3053686. Closed in the default model.
- 10-formyl-THF + H+ <-> 5,10-methenyl-THF + H2O in the mitochondria. MAR04505 (EC 3.5.4.9), encoded by MTHFD2 or MTHFD1L or MTHFD2L. PMID 12937168, 16171773, 3053686.
- 5,10-methenyl-THF + NADPH -> 5,10-methylene-THF + NADP+ in the mitochondria. MAR04444 (EC 1.5.1.5), encoded by MTHFD2 or MTHFD1 or MTHFD1L. PMID 12937168, 14597174, 15033905, 16171773, 23838, 3053686, 8218174. Closed in the default model.
- 5,10-methenyl-THF + H2O -> 5-formyl-THF + H+ in the mitochondria. MAR04665 (EC 2.1.2.10), encoded by DLD and GCSH and AMT and GLDC. PMID 7916605.
- 5-formyl-THF + ATP -> 5,10-methenyl-THF + ADP + Pi in the mitochondria. MAR04666 (EC 6.3.3.2), encoded by MTHFS. PMID 12207015, 12764149, 8522195.
- 10-formyl-THF + 4 ATP + 4 glutamate -> 10-formyl-THF-glu(5) + 4 ADP + 4 H+ + 4 Pi in the mitochondria. MAR07909 (EC 6.3.2.17), encoded by FPGS.
- 10-formyl-THF-glu(5) + ATP + glutamate -> 10-formyl-THF-glu(6) + ADP + H+ + Pi in the mitochondria. MAR07911 (EC 6.3.2.17), encoded by FPGS.
- 10-formyl-THF-glu(6) + ATP + glutamate -> 10-formyl-THF-glu(7) + ADP + H+ + Pi in the mitochondria. MAR07913 (EC 6.3.2.17), encoded by FPGS.
- 4 ATP + 4 glutamate + THF -> 4 ADP + 4 H+ + pentaglutamyl-folate(THF) + 4 Pi in the mitochondria. MAR08115 (EC 6.3.2.17), encoded by FPGS.
- ATP + glutamate + pentaglutamyl-folate(THF) -> ADP + H+ + hexaglutamyl-folate(THF) + Pi in the mitochondria. MAR08116 (EC 6.3.2.17), encoded by FPGS.
- ATP + glutamate + hexaglutamyl-folate(THF) -> ADP + H+ + heptaglutamyl-folate(THF) + Pi in the mitochondria. MAR08117 (EC 6.3.2.17), encoded by FPGS.
- 4 ATP + dihydrofolate + 4 glutamate -> 4 ADP + 4 H+ + pentaglutamyl-folate(DHF) + 4 Pi in the mitochondria. MAR08112 (EC 6.3.2.17), encoded by FPGS.
- ATP + glutamate + pentaglutamyl-folate(DHF) -> ADP + H+ + hexaglutamyl-folate(DHF) + Pi in the mitochondria. MAR08113 (EC 6.3.2.17), encoded by FPGS.
- ATP + glutamate + hexaglutamyl-folate(DHF) -> ADP + H+ + heptaglutamyl-folate(DHF) + Pi in the mitochondria. MAR08114 (EC 6.3.2.17), encoded by FPGS.
- 5-formyl-THF + glutamate -> H+ + THF + N-formyl-L-glutamate in the cytosol. MAR09726 (EC 2.1.2.5), encoded by FTCD. Closed in the default model.
- 10-formyl-THF-glu(7) + H2O -> 10-formyl-THF-glu(6) + glutamate in the extracellular. MAR07922 (EC 3.4.19.9), encoded by GGH.
- 10-formyl-THF-glu(6) + H2O -> 10-formyl-THF-glu(5) + glutamate in the extracellular. MAR07921 (EC 3.4.19.9), encoded by GGH.
- 10-formyl-THF-glu(5) + 4 H2O -> 10-formyl-THF + 4 glutamate in the extracellular. MAR07920 (EC 3.4.19.9), encoded by GGH.
- 10-formyl-THF-glu(7) + H2O -> 10-formyl-THF-glu(6) + glutamate in the lysosome. MAR07925 (EC 3.4.19.9), encoded by GGH.
- 10-formyl-THF-glu(6) + H2O -> 10-formyl-THF-glu(5) + glutamate in the lysosome. MAR07919 (EC 3.4.19.9), encoded by GGH.
- 10-formyl-THF-glu(5) + 4 H2O -> 10-formyl-THF + 4 glutamate in the lysosome. MAR07916 (EC 3.4.19.9), encoded by GGH.
- H2O + heptaglutamyl-folate(DHF) -> glutamate + hexaglutamyl-folate(DHF) in the extracellular. MAR08139 (EC 3.4.19.9), encoded by GGH.
- H2O + hexaglutamyl-folate(DHF) -> glutamate + pentaglutamyl-folate(DHF) in the extracellular. MAR08135 (EC 3.4.19.9), encoded by GGH.
- 4 H2O + pentaglutamyl-folate(DHF) -> dihydrofolate + 4 glutamate in the extracellular. MAR08129 (EC 3.4.19.9), encoded by GGH.
- H2O + heptaglutamyl-folate(DHF) -> glutamate + hexaglutamyl-folate(DHF) in the lysosome. MAR08140 (EC 3.4.19.9), encoded by GGH.
- H2O + hexaglutamyl-folate(DHF) -> glutamate + pentaglutamyl-folate(DHF) in the lysosome. MAR08136 (EC 3.4.19.9), encoded by GGH.
- 4 H2O + pentaglutamyl-folate(DHF) -> dihydrofolate + 4 glutamate in the lysosome. MAR08130 (EC 3.4.19.9), encoded by GGH.
- H2O + heptaglutamyl-folate(THF) -> glutamate + hexaglutamyl-folate(THF) in the extracellular. MAR08141 (EC 3.4.19.9), encoded by GGH.
- H2O + hexaglutamyl-folate(THF) -> glutamate + pentaglutamyl-folate(THF) in the extracellular. MAR08137 (EC 3.4.19.9), encoded by GGH.
- 4 H2O + pentaglutamyl-folate(THF) -> 4 glutamate + THF in the extracellular. MAR08132 (EC 3.4.19.9), encoded by GGH.
- H2O + heptaglutamyl-folate(THF) -> glutamate + hexaglutamyl-folate(THF) in the lysosome. MAR08142 (EC 3.4.19.9), encoded by GGH.
- H2O + hexaglutamyl-folate(THF) -> glutamate + pentaglutamyl-folate(THF) in the lysosome. MAR08138 (EC 3.4.19.9), encoded by GGH.
- 4 H2O + pentaglutamyl-folate(THF) -> 4 glutamate + THF in the lysosome. MAR08133 (EC 3.4.19.9), encoded by GGH.
- 5-formyl-THF + ATP -> 5,10-methenyl-THF + ADP + Pi in the cytosol. MAR08143 (EC 6.3.3.2), encoded by MTHFS.
- formate + NAD+ -> CO2 + NADH in the cytosol. MAR08758 (EC 1.5.1.6), encoded by ALDH1L2 or ALDH1L1. Closed in the default model.